AA7 (Toepfer-Lab/C7-maize-syncom): 4 hydroxyphenylacetate catabolism
Organism: an organism or community that the file does not name
7 reactions and 9 genes.
The model file names no subsystems; reactions are grouped by the subsystem or pathway that their identifiers have in BiGG, VMH, KEGG or MetaCyc, so a group may be only a fragment of its pathway.

1. 4 hydroxyphenylacetate 3 monooxygenase nadh, EC 1.14.14.9
   4-Hydroxyphenylacetate + H+ + NADH + O2 → 3-4-Dihydroxyphenylacetate + H2O + NAD+  (cytosol)
   Genes: WP_027919344.1

2. 3 4 dihydroxyphenylacetate 2 3 dioxygenase, EC 1.13.11.15
   3-4-Dihydroxyphenylacetate + O2 → 2-Hydroxy-5-carboxymethylmuconate-Semialdehyde + H+  (cytosol)
   Genes: WP_079227414.1

3. 4 carboxy 2 hydroxymuconate 6 semialdehyde dehydrogenase, EC 1.1.1.312, 1.2.1.60
   2-Hydroxy-5-carboxymethylmuconate-Semialdehyde + H2O + NAD+ → 5-Carboxymethyl-2-hydroxymuconate + 2 H+ + NADH  (cytosol)
   Genes: WP_079230505.1

4. 5 carboxymethyl 2 hydroxymuconate delta isomerase, EC 5.3.3.10
   5-Carboxymethyl-2-hydroxymuconate → 5-Carboxy-2-oxohept-3-enedioate  (cytosol)
   Genes: WP_027918649.1 or WP_079227413.1

5. 5 carboxy 2 oxohept 3 enedioate decarboxylation
   5-Carboxy-2-oxohept-3-enedioate + H+ → 2-Hydroxyhepta-2-4-dienedioate + CO2  (cytosol)
   Genes: WP_079227415.1 or WP_079227416.1

6. 2hh24dd hydratase
   2-Hydroxyhepta-2-4-dienedioate + H2O → 4-Hydroxy-2-ketopimelate  (cytosol)
   Genes: WP_079227411.1

7. 4h2kpi Lyase, EC 4.1.2.52
   4-Hydroxy-2-ketopimelate → Pyruvate + Succinic semialdehyde  (cytosol)
   Genes: WP_079227410.1

Genes: WP_079227411.1, WP_079227410.1, WP_079230505.1, WP_027918649.1, WP_079227413.1, WP_079227414.1, WP_027919344.1, WP_079227415.1, WP_079227416.1